A KEGG organism pathway
Organism: Pseudomonas trivialis (Prokaryotes > Bacteria > other Gammaproteobacteria > Pseudomonas)
Projected from a reference pathway through KEGG orthologs, so not all of it need apply to this organism.

Reaction sequence 1
1. Pyruvate => (S)-2-Acetolactate. (S)-2-Acetolactate + CO2 <=> 2 Pyruvate (R00226, EC 2.2.1.6). Catalysed by acetolactate synthase I/II/III large subunit: AA957_06600, AA957_18865; acetolactate synthase I/III small subunit: ilvH (AA957_18870).
2. (S)-2-Acetolactate <=> 3-Hydroxy-3-methyl-2-oxobutanoic acid (R05071, EC 1.1.1.86). Catalysed by ketol-acid reductoisomerase: AA957_18875.
3. 3-Hydroxy-3-methyl-2-oxobutanoic acid => (R)-2,3-Dihydroxy-3-methylbutanoate. (R)-2,3-Dihydroxy-3-methylbutanoate + NADP+ <=> 3-Hydroxy-3-methyl-2-oxobutanoic acid + NADPH + H+ (R04440, EC 1.1.1.86). Catalysed by ketol-acid reductoisomerase: AA957_18875.
  Alternative to steps 2-3: (S)-2-Acetolactate => (R)-2,3-Dihydroxy-3-methylbutanoate. (R)-2,3-Dihydroxy-3-methylbutanoate + NADP+ <=> (S)-2-Acetolactate + NADPH + H+ (R04439, EC 1.1.1.86). Catalysed by ketol-acid reductoisomerase: AA957_18875.
4. (R)-2,3-Dihydroxy-3-methylbutanoate => 3-Methyl-2-oxobutanoic acid. (R)-2,3-Dihydroxy-3-methylbutanoate <=> 3-Methyl-2-oxobutanoic acid + H2O (R04441, EC 4.2.1.9). Catalysed by dihydroxy-acid dehydratase: AA957_16080.
5. 3-Methyl-2-oxobutanoic acid <=> L-Valine. L-Valine + 2-Oxoglutarate <=> 3-Methyl-2-oxobutanoic acid + L-Glutamate (R01214, EC 2.6.1.42). Catalysed by branched-chain amino acid aminotransferase: AA957_03980.
6. New starting compound: 2-Oxobutanoate => (S)-2-Aceto-2-hydroxybutanoate. Pyruvate + 2-Oxobutanoate <=> (S)-2-Aceto-2-hydroxybutanoate + CO2 (R08648, EC 2.2.1.6). Catalysed by acetolactate synthase I/II/III large subunit: AA957_06600, AA957_18865; acetolactate synthase I/III small subunit: ilvH.
7. (S)-2-Aceto-2-hydroxybutanoate <=> (R)-3-Hydroxy-3-methyl-2-oxopentanoate (R05069, EC 1.1.1.86). Catalysed by ketol-acid reductoisomerase: AA957_18875.
8. (R)-3-Hydroxy-3-methyl-2-oxopentanoate => (R)-2,3-Dihydroxy-3-methylpentanoate. (R)-2,3-Dihydroxy-3-methylpentanoate + NADP+ <=> (R)-3-Hydroxy-3-methyl-2-oxopentanoate + NADPH + H+ (R05068, EC 1.1.1.86). Catalysed by ketol-acid reductoisomerase: AA957_18875.
9. (R)-2,3-Dihydroxy-3-methylpentanoate => (S)-3-Methyl-2-oxopentanoic acid. (R)-2,3-Dihydroxy-3-methylpentanoate <=> (S)-3-Methyl-2-oxopentanoic acid + H2O (R05070, EC 4.2.1.9). Catalysed by dihydroxy-acid dehydratase: AA957_16080.
10. (S)-3-Methyl-2-oxopentanoic acid <=> L-Isoleucine. L-Isoleucine + 2-Oxoglutarate <=> (S)-3-Methyl-2-oxopentanoic acid + L-Glutamate (R02199, EC 2.6.1.42). Catalysed by branched-chain amino acid aminotransferase: AA957_03980.

Reaction sequence 2
1. Oxaloacetate + Acetyl-CoA => Citrate. Citrate + CoA <=> Acetyl-CoA + H2O + Oxaloacetate (R00351, EC 2.3.3.1, 2.3.3.5). Catalysed by citrate synthase: gltA (AA957_05150); 2-methylcitrate synthase: AA957_21675.
2. Citrate => Isocitrate. Citrate <=> cis-Aconitate + H2O (R01325, EC 4.2.1.3). Catalysed by aconitate hydratase: AA957_06405; aconitate hydratase 2 / 2-methylisocitrate dehydratase: AA957_27645. Then: Isocitrate <=> cis-Aconitate + H2O (R01900, EC 4.2.1.3). Catalysed by aconitate hydratase: AA957_06405; aconitate hydratase 2 / 2-methylisocitrate dehydratase: AA957_27645. Alternatively: Citrate <=> Isocitrate (R01324, EC 4.2.1.3). Catalysed by aconitate hydratase: AA957_06405; aconitate hydratase 2 / 2-methylisocitrate dehydratase: AA957_27645.
3. Isocitrate => 2-Oxoglutarate. Isocitrate + NADP+ <=> Oxalosuccinate + NADPH + H+ (R01899, EC 1.1.1.42). Catalysed by isocitrate dehydrogenase: AA957_25795, AA957_25800. Then: Oxalosuccinate <=> 2-Oxoglutarate + CO2 (R00268, EC 1.1.1.42). Catalysed by isocitrate dehydrogenase: AA957_25795, AA957_25800. Alternatively: Isocitrate + NADP+ <=> 2-Oxoglutarate + CO2 + NADPH + H+ (R00267, EC 1.1.1.42). Catalysed by isocitrate dehydrogenase: AA957_25795, AA957_25800.

Reaction sequence 3
1. L-Glutamate => N-Acetyl-L-glutamate. Acetyl-CoA + L-Glutamate <=> CoA + N-Acetyl-L-glutamate (R00259, EC 2.3.1.1). Catalysed by glutamate N-acetyltransferase / amino-acid N-acetyltransferase: argJ (AA957_20195); amino-acid N-acetyltransferase: AA957_15780.
2. N-Acetyl-L-glutamate => N-Acetyl-L-glutamate 5-phosphate. ATP + N-Acetyl-L-glutamate <=> ADP + N-Acetyl-L-glutamate 5-phosphate (R02649, EC 2.7.2.8). Catalysed by acetylglutamate kinase: AA957_15195.
3. N-Acetyl-L-glutamate 5-phosphate => N-Acetyl-L-glutamate 5-semialdehyde. N-Acetyl-L-glutamate 5-semialdehyde + Orthophosphate + NADP+ <=> N-Acetyl-L-glutamate 5-phosphate + NADPH + H+ (R03443, EC 1.2.1.38). Catalysed by N-acetyl-gamma-glutamyl-phosphate reductase: AA957_17280.
4. N-Acetyl-L-glutamate 5-semialdehyde => N-Acetylornithine. N-Acetylornithine + 2-Oxoglutarate <=> N-Acetyl-L-glutamate 5-semialdehyde + L-Glutamate (R02283, EC 2.6.1.11). Catalysed by acetylornithine/N-succinyldiaminopimelate aminotransferase: AA957_06055, AA957_16985.
5. N-Acetylornithine => L-Ornithine. N-Acetylornithine + H2O <=> Acetate + L-Ornithine (R00669, EC 3.5.1.16). Catalysed by acetylornithine deacetylase: AA957_15775, AA957_24690, AA957_26560. Alternatively: N-Acetylornithine + L-Glutamate <=> L-Ornithine + N-Acetyl-L-glutamate (R02282, EC 2.3.1.35). Catalysed by glutamate N-acetyltransferase / amino-acid N-acetyltransferase: argJ.

Reaction sequence 4
1. 3-Methyl-2-oxobutanoic acid + Acetyl-CoA => alpha-Isopropylmalate. alpha-Isopropylmalate + CoA <=> Acetyl-CoA + 3-Methyl-2-oxobutanoic acid + H2O (R01213, EC 2.3.3.13). Catalysed by 2-isopropylmalate synthase: AA957_19635.
2. alpha-Isopropylmalate => (2R,3S)-3-Isopropylmalate. alpha-Isopropylmalate <=> 2-Isopropylmaleate + H2O (R03968, EC 4.2.1.33). Catalysed by 3-isopropylmalate/(R)-2-methylmalate dehydratase large subunit: AA957_23670; 3-isopropylmalate/(R)-2-methylmalate dehydratase small subunit: AA957_23675. Then: (2R,3S)-3-Isopropylmalate <=> 2-Isopropylmaleate + H2O (R04001, EC 4.2.1.33). Catalysed by 3-isopropylmalate/(R)-2-methylmalate dehydratase large subunit: AA957_23670; 3-isopropylmalate/(R)-2-methylmalate dehydratase small subunit: AA957_23675.
3. (2R,3S)-3-Isopropylmalate => 4-Methyl-2-oxopentanoate. (2R,3S)-3-Isopropylmalate + NAD+ <=> (2S)-2-Isopropyl-3-oxosuccinate + NADH + H+ (R04426, EC 1.1.1.85). Catalysed by 3-isopropylmalate dehydrogenase: AA957_23685. Then: 4-Methyl-2-oxopentanoate + CO2 <=> (2S)-2-Isopropyl-3-oxosuccinate (R01652). Non-enzymatic.

Reaction sequence 5 (genes listed for only part of it)
1. L-Aspartate => 4-Phospho-L-aspartate. ATP + L-Aspartate <=> ADP + 4-Phospho-L-aspartate (R00480, EC 2.7.2.4). Catalysed by aspartate kinase: AA957_21095.
2. 4-Phospho-L-aspartate => L-Aspartate 4-semialdehyde. L-Aspartate 4-semialdehyde + Orthophosphate + NADP+ <=> 4-Phospho-L-aspartate + NADPH + H+ (R02291, EC 1.2.1.11). Catalysed by aspartate-semialdehyde dehydrogenase: AA957_23690.
3. L-Aspartate 4-semialdehyde => L-2,4-Diaminobutanoate. L-Glutamate + L-Aspartate 4-semialdehyde <=> 2-Oxoglutarate + L-2,4-Diaminobutanoate (R06977, EC 2.6.1.76). Catalysed by diaminobutyrate-2-oxoglutarate transaminase: AA957_22935.
4. L-2,4-Diaminobutanoate => N(gamma)-Acetyldiaminobutyrate. Reaction R06978. No gene is listed for this step.
5. N(gamma)-Acetyldiaminobutyrate => Ectoine. N(gamma)-Acetyldiaminobutyrate <=> H2O + Ectoine (R06979, EC 4.2.1.108). Catalysed by L-ectoine synthase: AA957_27670.

Reaction sequence 6 (genes listed for only part of it)
1. Pyruvate => (R)-2-Methylmalate. Reaction R07399. No gene is listed for this step.
2. (R)-2-Methylmalate => 2-Methylmaleate. (R)-2-Methylmalate <=> 2-Methylmaleate + H2O (R03896, EC 4.2.1.35). Catalysed by 3-isopropylmalate/(R)-2-methylmalate dehydratase large subunit: AA957_23670; 3-isopropylmalate/(R)-2-methylmalate dehydratase small subunit: AA957_23675.
3. 2-Methylmaleate => D-erythro-3-Methylmalate. 2-Methylmaleate + H2O <=> D-erythro-3-Methylmalate (R03898, EC 4.2.1.35). Catalysed by 3-isopropylmalate/(R)-2-methylmalate dehydratase large subunit: AA957_23670; 3-isopropylmalate/(R)-2-methylmalate dehydratase small subunit: AA957_23675.
4. D-erythro-3-Methylmalate => 2-Oxobutanoate. 2-Oxobutanoate + CO2 + NADH + H+ <=> D-erythro-3-Methylmalate + NAD+ (R00994, EC 1.1.1.85). Catalysed by 3-isopropylmalate dehydrogenase: AA957_23685.

Further reactions
  2-Oxoglutarate <=> L-Glutamate. L-Alanine + 2-Oxoglutarate <=> Pyruvate + L-Glutamate (R00258, EC 2.6.1.2). Catalysed by alanine-synthesizing transaminase: AA957_05470.
  Links 2-Oxoglutarate + L-Phenylalanine and L-Glutamate + Phenylpyruvate. L-Phenylalanine + 2-Oxoglutarate <=> Phenylpyruvate + L-Glutamate (R00694, EC 2.6.1.1). Catalysed by aspartate aminotransferase: AA957_22515.
  Links 2-Oxoglutarate + L-Tyrosine and L-Glutamate + 3-(4-Hydroxyphenyl)pyruvate. L-Tyrosine + 2-Oxoglutarate <=> 3-(4-Hydroxyphenyl)pyruvate + L-Glutamate (R00734, EC 2.6.1.1). Catalysed by aspartate aminotransferase: AA957_22515.
  2-Oxoglutarate => Succinyl-CoA. 2-Oxoglutarate + CoA + NAD+ <=> Succinyl-CoA + CO2 + NADH + H+ (R08549, EC 1.2.1.105). Catalysed by 2-oxoglutarate dehydrogenase E1 component: AA957_05125; dihydrolipoyl dehydrogenase: AA957_03975, AA957_05115; 2-oxoglutarate dehydrogenase E2 component (dihydrolipoamide succinyltransferase): AA957_05120.
  2-Oxoadipate => Glutaryl-CoA. 2-Oxoadipate + CoA + NAD+ <=> Glutaryl-CoA + CO2 + NADH + H+ (R01933, EC 1.2.1.-). Catalysed by dihydrolipoyl dehydrogenase: AA957_03975, AA957_05115; 2-oxoglutarate dehydrogenase E2 component (dihydrolipoamide succinyltransferase): AA957_05120.
  2-Oxoadipate <=> L-2-Aminoadipate. L-2-Aminoadipate + 2-Oxoglutarate <=> 2-Oxoadipate + L-Glutamate (R01939, EC 2.6.1.39). Catalysed by 2-aminoadipate transaminase: AA957_23050.
  Pyruvate => Acetyl-CoA. Pyruvate + CoA + NAD+ <=> Acetyl-CoA + CO2 + NADH + H+ (R00209, EC 1.2.1.104). Catalysed by pyruvate dehydrogenase E1 component: aceE (AA957_11775), aceE (AA957_25230); dihydrolipoyl dehydrogenase: AA957_03975, AA957_05115; pyruvate dehydrogenase E2 component (dihydrolipoyllysine-residue acetyltransferase): AA957_02335, AA957_11780.
  3-Methyl-2-oxobutanoic acid => 2-Methylpropanoyl-CoA. 3-Methyl-2-oxobutanoic acid + CoA + NAD+ <=> 2-Methylpropanoyl-CoA + CO2 + NADH + H+ (R01210, EC 1.2.1.25). Catalysed by 2-oxoisovalerate dehydrogenase E1 component subunit alpha: AA957_03960; 2-oxoisovalerate dehydrogenase E1 component subunit beta: AA957_03965; dihydrolipoyl dehydrogenase: AA957_03975, AA957_05115; 2-oxoisovalerate dehydrogenase E2 component (dihydrolipoyl transacylase): AA957_03970.
  2-Oxobutanoate <=> (S)-2-Aminobutanoate. (S)-2-Aminobutanoate + 2-Oxoglutarate <=> 2-Oxobutanoate + L-Glutamate (R10991, EC 2.6.1.42). Catalysed by branched-chain amino acid aminotransferase: AA957_03980.
  (S)-3-Methyl-2-oxopentanoic acid => (S)-2-Methylbutanoyl-CoA. (S)-3-Methyl-2-oxopentanoic acid + CoA + NAD+ <=> (S)-2-Methylbutanoyl-CoA + CO2 + NADH + H+ (R03171, EC 1.2.1.25). Catalysed by 2-oxoisovalerate dehydrogenase E1 component subunit alpha: AA957_03960; 2-oxoisovalerate dehydrogenase E1 component subunit beta: AA957_03965; dihydrolipoyl dehydrogenase: AA957_03975, AA957_05115; 2-oxoisovalerate dehydrogenase E2 component (dihydrolipoyl transacylase): AA957_03970.
  Oxaloacetate <=> L-Aspartate. L-Aspartate + 2-Oxoglutarate <=> Oxaloacetate + L-Glutamate (R00355, EC 2.6.1.1). Catalysed by aspartate aminotransferase: AA957_22515.
  alpha-Isopropylmalate => (2R,3S)-3-Isopropylmalate. (2R,3S)-3-Isopropylmalate <=> alpha-Isopropylmalate (R10170, EC 4.2.1.33). Catalysed by 3-isopropylmalate/(R)-2-methylmalate dehydratase large subunit: AA957_23670; 3-isopropylmalate/(R)-2-methylmalate dehydratase small subunit: AA957_23675.
  (2R,3S)-3-Isopropylmalate => 4-Methyl-2-oxopentanoate. (2R,3S)-3-Isopropylmalate + NAD+ <=> 4-Methyl-2-oxopentanoate + CO2 + NADH + H+ (R10052, EC 1.1.1.85). Catalysed by 3-isopropylmalate dehydrogenase: AA957_23685.
  4-Methyl-2-oxopentanoate <=> L-Leucine. L-Leucine + 2-Oxoglutarate <=> 4-Methyl-2-oxopentanoate + L-Glutamate (R01090, EC 2.6.1.42). Catalysed by branched-chain amino acid aminotransferase: AA957_03980.
  4-Methyl-2-oxopentanoate => 3-Methylbutanoyl-CoA. 4-Methyl-2-oxopentanoate + CoA + NAD+ <=> 3-Methylbutanoyl-CoA + CO2 + NADH + H+ (R01651, EC 1.2.1.25). Catalysed by 2-oxoisovalerate dehydrogenase E1 component subunit alpha: AA957_03960; 2-oxoisovalerate dehydrogenase E1 component subunit beta: AA957_03965; dihydrolipoyl dehydrogenase: AA957_03975, AA957_05115; 2-oxoisovalerate dehydrogenase E2 component (dihydrolipoyl transacylase): AA957_03970.
  L-Alanine <=> Pyruvate. L-Alanine + Glyoxylate <=> Pyruvate + Glycine (R00369, EC 2.6.1.-). Catalysed by 2-aminoadipate transaminase: AA957_23050.
  2-(2'-Methylthio)ethylmalic acid <=> 3-(2'-Methylthio)ethylmalic acid (R08620, EC 4.2.1.170). Catalysed by 3-isopropylmalate/(R)-2-methylmalate dehydratase large subunit: AA957_23670.
  Links 2-Oxo-5-methylthiopentanoic acid and Homomethionine. 2-Oxo-5-methylthiopentanoic acid + L-Amino acid <=> Homomethionine + 2-Oxo acid (R08622, EC 2.6.1.-). Catalysed by branched-chain amino acid aminotransferase: AA957_03980.
  2-(3'-Methylthio)propylmalic acid <=> 3-(3'-Methylthio)propylmalic acid (R08624, EC 4.2.1.170). Catalysed by 3-isopropylmalate/(R)-2-methylmalate dehydratase large subunit: AA957_23670.
  Links 2-Oxo-6-methylthiohexanoic acid and Dihomomethionine. 2-Oxo-6-methylthiohexanoic acid + L-Amino acid <=> Dihomomethionine + 2-Oxo acid (R08626, EC 2.6.1.-). Catalysed by branched-chain amino acid aminotransferase: AA957_03980.
  2-(4'-Methylthio)butylmalic acid <=> 3-(4'-Methylthio)butylmalic acid (R08628, EC 4.2.1.170). Catalysed by 3-isopropylmalate/(R)-2-methylmalate dehydratase large subunit: AA957_23670.
  2-(5'-Methylthio)pentylmalic acid <=> 3-(5'-Methylthio)pentylmalic acid (R08634, EC 4.2.1.170). Catalysed by 3-isopropylmalate/(R)-2-methylmalate dehydratase large subunit: AA957_23670.
  2-(6'-Methylthio)hexylmalic acid <=> 3-(6'-Methylthio)hexylmalic acid (R08641, EC 4.2.1.170). Catalysed by 3-isopropylmalate/(R)-2-methylmalate dehydratase large subunit: AA957_23670.
  2-(7'-Methylthio)heptylmalic acid <=> 3-(7'-Methylthio)heptylmalic acid (R08645, EC 4.2.1.170). Catalysed by 3-isopropylmalate/(R)-2-methylmalate dehydratase large subunit: AA957_23670.

The pathway described above: 2-Oxocarboxylic acid metabolism - Pseudomonas trivialis
KEGG pathway ptv01210
Class: Pathway map

Modules complete in this genome
  Valine/isoleucine biosynthesis, pyruvate => valine / 2-oxobutanoate => isoleucine (M00019)
  Ornithine biosynthesis, glutamate => ornithine (M00028)
  Citrate cycle, first carbon oxidation, oxaloacetate => 2-oxoglutarate (M00010)
  Citrate cycle, second carbon oxidation, 2-oxoglutarate => oxaloacetate (M00011)
  Leucine biosynthesis, 2-oxoisovalerate => 2-oxoisocaproate (M00432)
  Pyruvate oxidation, pyruvate => acetyl-CoA (M00307)
